Lactobacillus sp. HMSC078F07 (Tjmoutinho/Lactobacillus), a genome-scale metabolic model of Lactobacillus sp. HMSC078F07: subsystems with one or two reactions
The model file names no subsystems; reactions are grouped by the subsystem or pathway that their identifiers have in BiGG, VMH, KEGG or MetaCyc, so a group may be only a fragment of its pathway.

Limonene and pinene degradation
- H2O + NAD + trans-2-Methyl-5-isopropylhexa-2,5-dienal <-> NADH + 2 H+ + trans-2-Methyl-5-isopropylhexa-2,5-dienoic acid in the cytosol. trans-2-Methyl-5-isopropylhexa-2,5-dienal dehydrogenase (EC 1.2.1.-), encoded by 1715181_._3_._peg_._823.
- H2O + NAD + cis-2-Methyl-5-isopropylhexa-2,5-dienal <-> NADH + 2 H+ + cis-2-Methyl-5-isopropylhexa-2,5-dienoic acid in the cytosol. cis-2-Methyl-5-isopropylhexa-2,5-dienal dehydrogenase (EC 1.2.1.-), encoded by 1715181_._3_._peg_._823.

S-adenosyl-L-methionine cycle I
- S-Ribosylhomocysteine -> Homocysteine + 4-5-dihydroxy-2-3-pentanedione in the cytosol. S-ribosylhomocysteine lyase (EC 4.4.1.21), encoded by 1715181_._3_._peg_._2795.

superpathway of purines degradation in plants
- H2O + H+ + Guanosine <-> NH3 + Xanthosine in the cytosol. Guanosine aminohydrolase (EC 3.5.4.15), encoded by 1715181_._3_._peg_._2235.

glycerol-3-phosphate to cytochrome bo oxidase electron transfer
- Glycerol-3-phosphate + Ubiquinone-8 -> Glycerone-phosphate + Ubiquinol-8 in the cytosol. sn-glycerol 3-phosphate:ubiquinone-8 oxidoreductase (EC 1.1.5.3, 1.1.99.5), encoded by 1715181_._3_._peg_._2688.
- Glycerol-3-phosphate + 2-Demethylmenaquinone 8 -> Glycerone-phosphate + 2-Demethylmenaquinol 8 in the cytosol. anaerobic glycerol-3-phosphate dehydrogenase (EC 1.1.5.3, 1.1.99.5), encoded by 1715181_._3_._peg_._2688.

superpathway of (Kdo)2-lipid A biosynthesis
- D-Arabinose5-phosphate <-> D-Ribulose5-phosphate in the cytosol. D-arabinose-5-phosphate aldose-ketose-isomerase (EC 5.3.1.13), encoded by 1715181_._3_._peg_._1709.

(aminomethyl)phosphonate degradation
- H2O + PPi -> 2 Phosphate + H+ in the cytosol. diphosphate phosphohydrolase (EC 3.6.1.1), encoded by 1715181_._3_._peg_._2248.

beta-Alanine metabolism
- H2O + N-Acetyl-beta-alanine <-> Acetate + beta-Alanine in the cytosol. N-Acetyl-beta-alanine amidohydrolase (EC 3.5.1.21), encoded by 1715181_._3_._peg_._1646 or 1715181_._3_._peg_._237.
- beta-Alanyl-CoA <-> NH3 + Acrylyl-CoA in the cytosol. beta-alanyl-CoA ammonia-lyase (acryloyl-CoA-forming) (EC 4.3.1.6), encoded by 1715181_._3_._peg_._1330.

Phosphonate and phosphinate metabolism
- CTP + Ciliatine <-> PPi + H+ + CMPciliatine in the cytosol. CTP:ethanolamine-phosphate cytidylyltransferase (EC 2.7.7.14), encoded by 1715181_._3_._peg_._2132.

2-deoxy-D-glucose 6-phosphate degradation
- NAD + 2-Deoxy-D-gluconate <-> NADH + H+ + 3-Dehydro-2-deoxy-D-gluconate in the cytosol. 2-deoxy-D-gluconate 3-dehydrogenase (EC 1.1.1.125), encoded by 1715181_._3_._peg_._1708.

pyruvate fermentation to opines
- H2O + NAD + beta-Alanopine <-> NADH + Pyruvate + H+ + beta-Alanine in the cytosol. N-(D-1-carboxyethyl)-beta-alanine:NAD+ oxidoreductase (beta-alanine-forming) (EC 1.5.1.26), encoded by 1715181_._3_._peg_._2275.

Fatty Acid Degradation
- 2 Acetyl-CoA <-> CoA + Acetoacetyl-CoA in the cytosol. Acetyl-CoA:acetyl-CoA C-acetyltransferase (EC 2.3.1.9), encoded by 1715181_._3_._peg_._1669 or 1715181_._3_._peg_._1669.
- NAD + 1-Alcohol <-> NADH + H+ + RCHO in the cytosol. primary_alcohol:NAD+ oxidoreductase (EC 1.1.1.1, 1.1.1.71), encoded by 1715181_._3_._peg_._1724 or 1715181_._3_._peg_._2802.

Steroid biosynthesis
- S-Adenosyl-L-methionine + Cycloartenol <-> S-Adenosyl-homocysteine + H+ + 24-Methylenecycloartanol in the cytosol. rxn07312 (EC 2.1.1.41), encoded by 1715181_._3_._peg_._2276.
- S-Adenosyl-L-methionine + Zymosterol <-> S-Adenosyl-homocysteine + H+ + Fecosterol in the cytosol. S-Adenosyl-L-methionine:zymosterol C-methyltransferase (EC 2.1.1.41), encoded by 1715181_._3_._peg_._2276.

fructan biosynthesis
- 2 Sucrose <-> D-Glucose + 1F-beta-D-Fructosylsucrose in the cytosol. sucrose:sucrose 1'-beta-D-fructosyltransferase (EC 2.4.1.99), encoded by 1715181_._3_._peg_._1276 or 1715181_._3_._peg_._1648.

glycerol degradation I
- Glycerol [cytosol] <-> Glycerol [extracellular]. glycerol transport in/out via diffusion reversible, encoded by 1715181_._3_._peg_._2687 or 1715181_._3_._peg_._2829.

citrate lyase activation
- ATP + Dephospho-CoA <-> Adenine + 2'-(5''-triphosphoribosyl)-3'-dephospho-CoA in the cytosol. ATP:3'-dephospho-CoA 5-triphosphoribosyltransferase (EC 2.4.2.52, 2.7.8.25), encoded by 1715181_._3_._peg_._2508.

Clavulanic acid biosynthesis
- L-Arginine + Glyceraldehyde3-phosphate <-> Phosphate + H+ + L-N2-(2-Carboxyethyl)arginine in the cytosol. rxn03762 (EC 2.5.1.66), encoded by 1715181_._3_._peg_._1873.

Aminobenzoate degradation
- H2O + Benzamide -> NH3 + Benzoate in the cytosol. Acylamide aminohydrolase (EC 3.5.1.4), encoded by 1715181_._3_._peg_._1212.

Synthesis and degradation of ketone bodies
- H2O + Acetyl-CoA + Acetoacetyl-CoA -> CoA + H+ + HMG-CoA in the cytosol. acetyl-CoA:acetoacetyl-CoA C-acetyltransferase (thioester-hydrolysing, carboxymethyl-forming) (EC 2.3.3.10, 4.1.3.5), encoded by 1715181_._3_._peg_._1671.

Arachidonic acid metabolism
- 2 GSH + 15(S)-HPETE <-> H2O + Oxidized glutathione + 15(S)-HETE in the cytosol. Glutathione: 15-HPETE oxidoreductase (EC 1.11.1.9), encoded by 1715181_._3_._peg_._643.
- 2 GSH + 5(S)-HPETE <-> H2O + Oxidized glutathione + 5-HETE in the cytosol. Glutathione: 5-HPETE oxidoreductase (EC 1.11.1.9), encoded by 1715181_._3_._peg_._643.

Ether lipid metabolism
- CMP + 2 H+ + Plasmenylethanolamine <-> CDPethanolamine + 1-Alkenyl-2-acylglycerol in the cytosol. rxn07261 (EC 2.7.8.1), encoded by 1715181_._3_._peg_._2392.
- CDPethanolamine + 1-Alkyl-2-acylglycerol <-> CMP + 2 H+ + 1-Alkyl-2-acylglycerophosphoethanolamine in the cytosol. CDPethanolamine:1-alkyl-2-acylglycerol ethanolaminephosphotransferase (EC 2.7.8.1), encoded by 1715181_._3_._peg_._2392.

Lipoic acid metabolism
- ATP + Lipoate <-> PPi + Lipoyl-AMP in the cytosol. ATP:lipoate adenylyltransferase (EC 2.7.7.63), encoded by 1715181_._3_._peg_._1918.

succinoglycan biosynthesis
- UDP-galactose + Undecaprenylphosphate <-> UMP + alpha-D-Galactosyl-diphosphoundecaprenol in the cytosol. UDP galactose:undecaprenyl-phosphate galactose phosphotransferase (EC 2.7.8.6), encoded by 1715181_._3_._peg_._961 or 1715181_._3_._peg_._998.

Selenocompound metabolism
- H+ + Selenophosphate + L-Seryl-tRNA(Sec) <-> Phosphate + L-Selenocysteinyl-tRNA(Sec) in the cytosol. selenophosphate:L-seryl-tRNASec selenium transferase (EC 2.9.1.1), encoded by 1715181_._3_._peg_._2139 or 1715181_._3_._peg_._544.

Ascorbate and aldarate metabolism
- H2O + L-Ascorbate 6-phosphate -> 3-keto-L-gulonate-6-phosphate in the cytosol. L-ascorbate 6-phosphate lactonase (EC 3.1.1.-), encoded by 1715181_._3_._peg_._1242.
- Phosphate + H+ + GDP-L-galactose <-> GDP + L-Galactose 1-phosphate in the cytosol. rxn07493 (EC 2.7.7.-, 2.7.7.69), encoded by 1715181_._3_._peg_._2279.

Polycyclic aromatic hydrocarbon degradation
- H2O + NAD + 1-Hydroxy-2-naphthaldehyde <-> NADH + 2 H+ + 1-Hydroxy-2-naphthoate in the cytosol. rxn03921 (EC 1.2.1.-), encoded by 1715181_._3_._peg_._823.
- H2O + NAD + o-Formylbenzoic acid <-> NADH + 2 H+ + Phthalate in the cytosol. 2-formylbenzoate:NAD+ oxidoreductase (EC 1.2.1.78), encoded by 1715181_._3_._peg_._823.

Lysine degradation
- 2-Oxo-6-aminocaproate -> H2O + H+ + delta1-Piperideine-2-carboxylate in the cytosol. 6-Amino-2-oxohexanoate cyclation, no gene assigned.
- H2O + NADP + Lysopine <-> NADPH + Pyruvate + L-Lysine + H+ in the cytosol. N2-(D-1-carboxylethyl)-L-lysine:NADP+ oxidoreductase (L-lysine-forming) (EC 1.5.1.16), encoded by 1715181_._3_._peg_._1645.

Flavone and flavonol biosynthesis
- S-Adenosyl-L-methionine + Apigenin <-> S-Adenosyl-homocysteine + H+ + Acacetin in the cytosol. S-Adenosyl-L-methionine:5,7,4'-trihydroxyflavone 4'-O-methyltransferase (EC 2.1.1.75), encoded by 1715181_._3_._peg_._896.

rubber biosynthesis
- Isopentenyldiphosphate + Farnesyldiphosphate -> PPi + H+ + trans,trans,cis-Geranylgeranyl diphosphate in the cytosol. Farnesyl diphosphate:Isopentenyl diphosphate farnesyl cistransferase (EC 2.5.1.-), encoded by 1715181_._3_._peg_._2020.

Nitrogen metabolism
- H2O + NADP + Nitrite <-> NADPH + H+ + Nitrate in the cytosol. nitrite:NADP+ oxidoreductase (EC 1.7.1.2, 1.7.1.3), encoded by 1715181_._3_._peg_._626.

sophoraflavanone G biosynthesis
- DMAPP + Leachianone G <-> PPi + H+ + Sophoraflavanone G in the cytosol. dimethylallyl-diphosphate:leachianone-G 2''-dimethylallyltransferase (EC 2.5.1.71), encoded by 1715181_._3_._peg_._2095.

glycerol degradation V
- Phosphoenolpyruvate + Glycerone <-> Pyruvate + Glycerone-phosphate in the cytosol. Phosphoenolpyruvate:glycerone phosphotransferase (EC 2.7.1.121), encoded by 1715181_._3_._peg_._59 or 1715181_._3_._peg_._59 or 1715181_._3_._peg_._60 or 1715181_._3_._peg_._61.

heterolactic fermentation
- NAD + 6-Phospho-D-gluconate <-> NADH + CO2 + D-Ribulose5-phosphate in the cytosol. rxn11040 (EC 1.1.1.343, 1.1.1.44), encoded by 1715181_._3_._peg_._2121 or 1715181_._3_._peg_._670.

ATP biosynthesis
- ADP [cytosol] + Phosphate [cytosol] + 4 H+ [extracellular] <-> H2O [cytosol] + ATP [cytosol] + 3 H+ [cytosol]. F(1)-ATPase (EC 3.6.3.14, 7.1.2.2), encoded by 1715181_._3_._peg_._2498 and 1715181_._3_._peg_._2499 and 1715181_._3_._peg_._2501 and 1715181_._3_._peg_._2502 and 1715181_._3_._peg_._2503.

D-Alanine metabolism
- L-Alanine <-> D-Alanine in the cytosol. alanine racemase (EC 5.1.1.1), encoded by 1715181_._3_._peg_._1882 or 1715181_._3_._peg_._688.
- ATP + 2 D-Alanine -> ADP + Phosphate + H+ + Ala-Ala in the cytosol. D-AlanineD-Alanine ligase (ADP-forming) (EC 6.3.2.4), no gene assigned.

Lipopolysaccharide biosynthesis
- CTP + KDO -> PPi + H+ + CMP-KDO in the cytosol. CTP:3-deoxy-D-manno-octulosonate cytidylyltransferase (EC 2.7.7.38), encoded by 1715181_._3_._peg_._2019.

superpathway of methylglyoxal degradation
- D-Lactate + Ubiquinone-8 -> Pyruvate + Ubiquinol-8 in the cytosol. D-lactate dehydrogenase (EC 1.1.-.-, 1.1.2.4, 1.1.5.-), encoded by 1715181_._3_._peg_._781 or 1715181_._3_._peg_._836.

aerobic respiration I (cytochrome c)
- NADH + H+ + Ubiquinone-8 -> NAD + Ubiquinol-8 in the cytosol. dihydronicotinamide adenine dinucleotide-coenzyme Q reductase (EC 1.6.5.2, 1.6.5.3, 1.6.5.9), encoded by 1715181_._3_._peg_._1870.

dibenzothiophene desulfurization
- H2O + 2'-Hydroxybiphenyl-2-sulfinate <-> Sulfite + 2-Biphenylol in the cytosol. 2'-hydroxybiphenyl-2-sulfinate sulfohydrolase (EC 3.13.1.3), encoded by 1715181_._3_._peg_._1721.

lactose degradation II
- H2O + 3-Ketolactose <-> beta-D-Glucose + 3-Keto-beta-D-galactose in the cytosol. 3-Ketolactose galactohydrolase (EC 3.2.1.23), encoded by 1715181_._3_._peg_._238.

Carotenoid biosynthesis
- Violaxanthin <-> Neoxanthin in the cytosol. violaxanthin-neoxanthin isomerase (epoxide-opening) (EC 5.3.99.9), encoded by 1715181_._3_._peg_._2885 or 1715181_._3_._peg_._860.
- 9'-cis-Neoxanthin <-> 9-cis-Violaxanthin in the cytosol. violaxanthin-neoxanthin isomerase (epoxide-opening) (EC 5.3.99.9), encoded by 1715181_._3_._peg_._2885 or 1715181_._3_._peg_._860.

Cyanoamino acid metabolism
- (Z)-Phenylacetaldehyde oxime <-> H2O + Benzyl cyanide in the cytosol. (Z)-phenylacetaldehyde-oxime hydro-lyase (EC 4.99.1.7), encoded by 1715181_._3_._peg_._1882.

ophiobolin F biosynthesis
- Isopentenyldiphosphate + Geranylgeranyl diphosphate -> PPi + H+ + pendp in the cytosol. geranylgeranyl-diphosphate:isopentenyl-diphosphate transtransferase (EC 2.5.1.81), encoded by (1715181_._3_._peg_._2846 or 1715181_._3_._peg_._435) or 1715181_._3_._peg_._2845.

Metabolism of xenobiotics by cytochrome P450
- NADH + H+ + Chloral hydrate <-> H2O + NAD + Trichloroethanol in the cytosol. Trichloroethanol:NAD+ oxidoreductase (EC 1.1.1.1), encoded by 1715181_._3_._peg_._1724 or 1715181_._3_._peg_._2802.

Glycosphingolipid biosynthesis - ganglio series
- CMP-N-acetylneuraminate + GM3 <-> CMP + H+ + GD3 in the cytosol. CMP-N-acetylneuraminate:alpha-N-acetylneuraminyl-2,3-beta-D-galactoside alpha-2,8-N-acetylneuraminyltransferase (EC 2.4.99.8), encoded by 1715181_._3_._peg_._2075.
- H2O + GM1 <-> Galactose + GM2 in the cytosol. D-Galactosyl-N-acetyl-D-galactosaminyl-(N-acetylneuraminyl)-D- galactosyl-D-glucosylceramide galactohydrolase (EC 3.2.1.23), encoded by 1715181_._3_._peg_._238.

Benzoate degradation
- H+ + 4-Carboxymuconolactone -> CO2 + 3-oxoadipate-enol-lactone in the cytosol. 4-Carboxymuconolactone carboxy-lyase (EC 4.1.1.44), encoded by 1715181_._3_._peg_._2448 or 1715181_._3_._peg_._2449.
- H2O + NADP + CO2 + Quinol -> NADPH + O2 + 2 H+ + 4-Hydroxybenzoate in the cytosol. 4-hydroxybenzoate,NADPH:oxygen oxidoreductase (1-hydroxylating, decarboxylating) (EC 1.14.13.64), no gene assigned.

long-chain fatty acid activation
- ATP + CoA + ocdca -> PPi + AMP + H+ + strcoa in the cytosol. acyl-coenzyme A ligase (EC 6.2.1.3), encoded by 1715181_._3_._peg_._1412.
- ATP + CoA + Myristic acid -> PPi + AMP + H+ + Myristoyl-CoA in the cytosol. acyl-coenzyme A ligase (EC 6.2.1.3), encoded by 1715181_._3_._peg_._1412.

vicianin bioactivation
- Mandelonitrile + Vicianose <-> H2O + (R)-Vicianin in the cytosol. rxn02604 (EC 3.2.1.119), encoded by 1715181_._3_._peg_._1696.

L-lysine biosynthesis V
- NADPH + H+ + N2-Acetyl-L-aminoadipyl-delta-phosphate -> NADP + Phosphate + N2-Acetyl-L-aminoadipate semialdehyde in the cytosol. rxn04658 (EC 1.2.1.-), encoded by 1715181_._3_._peg_._823.

superpathway of cytosolic glycolysis (plants), pyruvate dehydrogenase and TCA cycle
- NAD + CoA + 2-Oxoglutarate <-> NADH + CO2 + Succinyl-CoA in the cytosol. 2-Oxoglutarate dehydrogenase complex (EC 1.2.1.M9, 1.2.4.2, 1.8.1.4), encoded by 1715181_._3_._peg_._76.

Drug metabolism - other enzymes
- PRPP + 5-FU <-> PPi + 5-Fluorouridine monophosphate in the cytosol. 5-fluorouridine monophosphate:diphosphate phospho-alpha-D-ribosyl-transferase (EC 2.4.2.10), encoded by 1715181_._3_._peg_._1079.
- H2O + H+ + 5'-Deoxy-5-fluorocytidine <-> NH3 + Doxifluridine in the cytosol. 5'-deoxy-5-fluorocytidine aminohydrolase (EC 3.5.4.5), encoded by 1715181_._3_._peg_._2078.

Styrene degradation
- H2O + Acrylamide -> NH3 + Acrylate in the cytosol. AMID5 (EC 3.5.1.4), encoded by 1715181_._3_._peg_._1212.

C5-Branched dibasic acid metabolism
- CO2 + 2-Oxobutyrate <-> H+ + Methyloxaloacetate in the cytosol. methyloxaloacetate carboxy-lyase (2-oxobutanoate-forming) (EC 4.1.1.3), encoded by 1715181_._3_._peg_._1938.
- L-Citramalyl-CoA <-> H2O + Itaconyl-CoA in the cytosol. (3S)-citramalyl-CoA hydro-lyase (itaconyl-CoA-forming) (EC 4.2.1.56), encoded by 1715181_._3_._peg_._1751.

Tyrosine metabolism
- O2 + 2 p-hydroxyphenylpyruvate <-> 2 CO2 + 2 4-Hydroxyphenylacetate in the cytosol. 4-Hydroxyphenylpyruvate:oxygen oxidoreductase (decarboxylating) (EC 1.2.3.13), encoded by 1715181_._3_._peg_._1672 or 1715181_._3_._peg_._853.
- NAD + 3,4-Dihydroxyphenylethyleneglycol <-> NADH + H+ + 3,4-Dihydroxymandelaldehyde in the cytosol. 3,4-Dihydroxyphenylethyleneglycol:NAD+ oxidoreductase (EC 1.1.1.1), encoded by 1715181_._3_._peg_._1724 or 1715181_._3_._peg_._2802.

sedoheptulose bisphosphate bypass
- ATP + Sedoheptulose7-phosphate <-> ADP + H+ + Sedoheptulose 1,7-bisphosphate in the cytosol. ATP:Sedoheptulose 7-phosphate 1-phosphotransferase (EC 2.7.1.11), encoded by 1715181_._3_._peg_._2299 or 1715181_._3_._peg_._2457.

pentose phosphate pathway (oxidative branch) I
- NADP + D-glucose-6-phosphate <-> NADPH + H+ + 6-phospho-D-glucono-1-5-lactone in the cytosol. D-glucose-6-phosphate:NADP+ 1-oxidoreductase (EC 1.1.1.363, 1.1.1.49), encoded by 1715181_._3_._peg_._2804.

Caprolactam degradation
- H2O + epsilon-Caprolactam <-> Epsilcapramine in the cytosol. 2-Hydroxy-cyclohexan-1-one amidohydrolase (EC 3.5.2.-), encoded by 1715181_._3_._peg_._803.

2'-deoxymugineic acid phytosiderophore biosynthesis
- 3 S-Adenosyl-L-methionine <-> 4 H+ + 3 5-Methylthioadenosine + Nicotianamine in the cytosol. S-adenosyl-L-methionine:S-adenosyl-L-methionine 3-amino-3-carboxypropyltransferase (EC 2.5.1.43), encoded by 1715181_._3_._peg_._112.

superpathway of pentose and pentitol degradation
- D-Arabinonate <-> H2O + 2-Dehydro-3-deoxy-D-xylonate in the cytosol. D-Arabinonate hydro-lyase (EC 4.2.1.5), encoded by 1715181_._3_._peg_._56.

L-leucine degradation I
- NAD + CoA + 4MOP -> NADH + CO2 + Isovaleryl-CoA in the cytosol. 4-methyl-2-oxopentanoate:NAD+ oxidoreductase (CoA-mehtylpropanoylating) (EC 1.2.1.25), no gene assigned.

enterobacterial common antigen biosynthesis
- UDP-N-acetylglucosamine + Undecaprenylphosphate -> UMP + Undecaprenyl diphospho N-acetyl-glucosamine in the cytosol. UDP-N-acetyl-D-glucosamine:undecaprenyl-phosphate N-acetyl-D-glucosamine phosphotransferase (EC 2.7.8.33), no gene assigned.

poly(ribitol phosphate) wall teichoic acid biosynthesis I (B. subtilis)
- UDP-N-acetyl-D-mannosamine + Undecaprenyl diphospho N-acetyl-glucosamine -> UDP + N-Acetyl-beta-D-mannosaminyl-1,4-N-acetyl-D- glucosaminyldiphosphoundecaprenol in the cytosol. UDP-N-acetyl-D-mannosamine:N-acetyl-beta-D-glucosaminyldiphosphoundecaprenol beta-1,4-N-acetylmannosaminyltransferase (EC 2.4.1.187), no gene assigned.

L-isoleucine degradation I
- NAD + CoA + 3MOP -> NADH + CO2 + 2-Methylbutyryl-CoA in the cytosol. (S)-3-methyl-2-oxopentanoate:NAD+ 2-oxidoreductase (CoA-methylbutanoylating) (EC 1.2.1.-, 1.2.1.25), no gene assigned.

glycine betaine biosynthesis IV (from glycine)
- S-Adenosyl-homocysteine + H+ + BET -> S-Adenosyl-L-methionine + Dimethylglycine in the cytosol. S-adenosyl-L-methionine:N,N-dimethylglycine N-methyltransferase (EC 2.1.1.-, 2.1.1.157, 2.1.1.161), no gene assigned.
- S-Adenosyl-homocysteine + H+ + Dimethylglycine -> S-Adenosyl-L-methionine + Sarcosine in the cytosol. S-adenosyl-L-methionine:sarcosine N-methyltransferase (EC 2.1.1.-, 2.1.1.156, 2.1.1.157), no gene assigned.

superpathway of chorismate metabolism
- 1-4-Dihydroxy-2-naphthoate + Farnesylfarnesylgeraniol -> CO2 + PPi + 2-Demethylmenaquinol 8 in the cytosol. 1,4-dihydroxy-2-naphthoate octaprenyltransferase (EC 2.5.1.74), no gene assigned.
- S-Adenosyl-L-methionine + 2-Demethylmenaquinol 8 -> S-Adenosyl-homocysteine + H+ + Menaquinol 8 in the cytosol. S-adenosylmethione:2-demthylmenaquinole methyltransferase (menaquinone 8) (EC 2.1.1.163), no gene assigned.